2014_06_23_model (marichards/methanococcus): Transport
Organism: an organism or community that the file does not name
44 reactions and 53 genes.
The model file names no subsystems; reactions are grouped by the subsystem or pathway that their identifiers have in BiGG, VMH, KEGG or MetaCyc, so a group may be only a fragment of its pathway.

1. Orthophosphate-ABC transport (rxn05145_c0), EC 3.6.3.27, 3.A.1.7.-, 7.3.2.1
   H2O [cytosol] + ATP [cytosol] + Phosphate [extracellular space] -> H [cytosol] + 2 Phosphate [cytosol] + ADP [cytosol]
   Genes: mmp1098 and (mmp345 or mmp1095) and mmp1097 and mmp1096

2. potassium transport out via proton antiport (rxn05596_c0), EC 2.A.37.-.-
   H [extracellular space] + K [cytosol] <-> H [cytosol] + K [extracellular space]
   Genes: mmp1430 or mmp1599

3. Nitrate-ABC transport (rxn05171_c0), EC 3.6.3.26, 7.3.2.e
   H2O [cytosol] + ATP [cytosol] + Nitrate [extracellular space] -> H [cytosol] + Phosphate [cytosol] + ADP [cytosol] + Nitrate [cytosol]
   Genes: mmp1260

4. Na+:proline symport (rxn05221_c0)
   Na [extracellular space] + L-Proline [extracellular space] <-> Na [cytosol] + L-Proline [cytosol]
   Genes: (mmp01700 or mmp0220) or mmp0221

5. PIt8 (rxn05313_c0), EC 2.A.58.-.-
   Phosphate [extracellular space] + 3 Na [extracellular space] <-> Phosphate [cytosol] + 3 Na [cytosol]
   Genes: mmp0666

6. Proton sodium antiport (rxn05209_c0)
   H [cytosol] + Na [extracellular space] <-> H [extracellular space] + Na [cytosol]
   Genes: mmp0864 or ((mmp0679 or mmp0587 or mmp0707)) or (mmp0679 or mmp0587 or mmp0707)

7. L-Proline-ABC transport (rxn05165_c0), EC 3.6.3.22
   H2O [cytosol] + ATP [cytosol] + L-Proline [extracellular space] -> H [cytosol] + Phosphate [cytosol] + ADP [cytosol] + L-Proline [cytosol]
   Genes: mmp0868 or mmp0866

8. Taurine-ABC transport (rxn05172_c0), EC 3.6.3.36, 3.A.1.17.-
   H2O [cytosol] + ATP [cytosol] + Taurine [extracellular space] -> H [cytosol] + Phosphate [cytosol] + ADP [cytosol] + Taurine [cytosol]
   Genes: mmp1260

9. L-Glutamine-ABC transport (rxn05155_c0), EC 3.6.3.21, 7.4.2.1
   H2O [cytosol] + ATP [cytosol] + L-Glutamine [extracellular space] -> H [cytosol] + Phosphate [cytosol] + ADP [cytosol] + L-Glutamine [cytosol]
   Genes: mmp1224

10. Betaine-ABC transport (rxn05181_c0), EC 3.A.1.12.-
   H2O [cytosol] + ATP [cytosol] + BET [extracellular space] -> H [cytosol] + Phosphate [cytosol] + ADP [cytosol] + BET [cytosol]
   Genes: mmp0868 or mmp0866

11. Hypoxanthine ion-coupled transport (rxn05201_c0)
   H [extracellular space] + HYXN [extracellular space] <-> H [cytosol] + HYXN [cytosol]
   Genes: mmp0689

12. iron (II) transport via ABC system (rxn05555_c0)
   H2O [cytosol] + ATP [cytosol] + Fe2 [extracellular space] -> H [cytosol] + Phosphate [cytosol] + ADP [cytosol] + Fe2 [cytosol]
   Genes: mmp0630

13. chlorideion transport out via diffusion (rxn10473_c0)
   Cl- [extracellular space] <-> Cl- [cytosol]

14. formate transport in via proton symport (rxn05559_c0)
   H [extracellular space] + Formate [extracellular space] <-> H [cytosol] + Formate [cytosol]
   Genes: mmp1301

15. cytosine transport in via proton symport (rxn05527_c0)
   H [extracellular space] + Cytosine [extracellular space] <-> H [cytosol] + Cytosine [cytosol]
   Genes: mmp0789

16. sulfate transport in via proton symport (rxn05651_c0), EC 2.A.53.-.-
   H [extracellular space] + Sulfate [extracellular space] <-> H [cytosol] + Sulfate [cytosol]
   Genes: mmp0529 or mmp0663

17. Uracil ion-coupled transport (rxn05197_c0), EC 2.A.40.-.-
   H [extracellular space] + Uracil [extracellular space] <-> H [cytosol] + Uracil [cytosol]
   Genes: mmp0681

18. cobalt transport in/out via permease (no H+) (rxn10474_c0)
   Co2 [cytosol] <-> Co2 [extracellular space]
   Genes: mmp711 or mmp1108

19. Thiamin-ABC transport (rxn05177_c0), EC 7.6.2.p
   H2O [cytosol] + ATP [cytosol] + Thiamin [extracellular space] -> H [cytosol] + Phosphate [cytosol] + ADP [cytosol] + Thiamin [cytosol]
   Genes: mmp110 or mmp1518

20. Urea transport via facilitate diffusion (rxn05667_c0)
   Urea [extracellular space] <-> Urea [cytosol]

21. Fe3+-ABC transport (rxn05195_c0), EC 3.6.3.30, 7.2.2.e
   H2O [cytosol] + ATP [cytosol] + fe3 [extracellular space] -> H [cytosol] + Phosphate [cytosol] + ADP [cytosol] + fe3 [cytosol]

22. H2Ot5 (rxn05319_c0)
   H2O [cytosol] -> H2O [extracellular space]

23. CO2 transport via diffusion (rxn05467_c0)
   CO2 [extracellular space] <-> CO2 [cytosol]

24. O2 transport via diffusion (rxn05468_c0)
   O2 [extracellular space] <-> O2 [cytosol]

25. zinc transport out via ABC system (rxn13918_c0), EC 3.6.3.5, 7.2.2.j
   H [cytosol] + Phosphate [cytosol] + ADP [cytosol] + Zn2 [extracellular space] -> H2O [cytosol] + ATP [cytosol] + Zn2 [cytosol]

26. Fatty acid permease (rxn13160_c0)
   ddca [extracellular space] -> ddca [cytosol]

27. NMN permease (rxn10181_c0)
   Nicotinamide_ribonucleotide [extracellular space] -> Nicotinamide_ribonucleotide [cytosol]

28. FOLt (rxn05255_c0)
   H [extracellular space] + Folate [extracellular space] -> H [cytosol] + Folate [cytosol]

29. Copper transport via ABC system (rxn10481_c0)
   H2O [cytosol] + ATP [cytosol] + Cu2 [extracellular space] -> H [cytosol] + Phosphate [cytosol] + ADP [cytosol] + Cu2 [cytosol]
   Genes: mmp1165

30. spermine irreversible uniport (rxn09659_c0)
   Spermine [extracellular space] -> Spermine [cytosol]

31. manganese transport in via proton symport (rxn05618_c0), EC 2.A.55.-.-
   H [extracellular space] + Mn2 [extracellular space] -> H [cytosol] + Mn2 [cytosol]

32. calcium efflux  via ABC system (rxn05513_c0), EC 3.6.3.-, 3.6.3.8, 7.2.2.h
   H [cytosol] + Phosphate [cytosol] + ADP [cytosol] + Ca2 [extracellular space] -> H2O [cytosol] + ATP [cytosol] + Ca2 [cytosol]

33. Dephospho-CoA transporter (rxn13781_c0)
   2 H [extracellular space] + Dephospho-CoA [extracellular space] -> 2 H [cytosol] + Dephospho-CoA [cytosol]

34. Octadecenoate (n-C18:1) transport in via uniport (rxn09668_c0)
   octadecenoate [extracellular space] -> octadecenoate [cytosol]

35. Menaquinone transport (rxn12664_c0)
   Menaquinone_7 [extracellular space] -> Menaquinone_7 [cytosol]

36. Cobinamide transport via ABC system (rxn10449_c0), EC 7.6.2.g
   H2O [cytosol] + ATP [cytosol] + Cobinamide [extracellular space] -> H [cytosol] + Phosphate [cytosol] + ADP [cytosol] + Cobinamide [cytosol]

37. Octadecanoate transport via proton symport (rxn10161_c0)
   H [extracellular space] + Octadecanoate (n-C18:0) [extracellular space] -> H [cytosol] + Octadecanoate (n-C18:0) [cytosol]

38. oxidized glutathione irreversible uniport (rxn09677_c0)
   Oxidized_glutathione [extracellular space] -> Oxidized_glutathione [cytosol]

39. Tetradecanoate transport via proton symport (rxn10163_c0)
   H [extracellular space] + Myristic_acid [extracellular space] -> H [cytosol] + Myristic_acid [cytosol]

40. Ammonia transport via diffusion (rxn05466_c0)
   NH3 [extracellular space] -> NH3 [cytosol]
   Genes: mmp0068 and mmp0065

41. Eha
   Oxidizedferredoxin [cytosol] + 2 Na [extracellular space] + H2 [cytosol] -> 2 H [cytosol] + Reducedferredoxin [cytosol] + 2 Na [cytosol]
   Genes: mmp1448 and mmp1449 and mmp1450 and mmp1451 and mmp1452 and mmp1453 and mmp1454 and mmp1455 and mmp1456 and mmp1457 and mmp1458 and mmp1459 and mmp1460 and mmp1461 and mmp1462 and mmp1463 and mmp1464 and mmp1465 and mmp1466 and mmp1467

42. Acetate transport (ACT)
   Acetate [extracellular space] <-> Acetate [cytosol]

43. magnesium transport in/out via permease (no H+) (rxn05616_c0), EC 1.A.35.-.-
   Mg [cytosol] <-> Mg [extracellular space]
   Genes: mmp711 or mmp1108

44. magnesium transport via ABC system (rxn10571_c0), EC 3.6.3.2, 7.2.2.m
   H2O [cytosol] + Mg [extracellular space] + ATP [cytosol] -> H [cytosol] + Mg [cytosol] + Phosphate [cytosol] + ADP [cytosol]

Genes: mmp711, mmp1108, mmp1098, mmp345, mmp1095, mmp1097, mmp1096, mmp1430, mmp1599, mmp1260, mmp01700, mmp0220, mmp0221, mmp0868, mmp0866, mmp0666, mmp1224, mmp0689, mmp0630, mmp1301, mmp0789, mmp0529, mmp0663, mmp0864, mmp0679, mmp0587, mmp0707, mmp0681, mmp110, mmp1518, mmp1165, mmp0068, mmp0065, mmp1448, mmp1449, mmp1450, mmp1451, mmp1452, mmp1453, mmp1454, mmp1455, mmp1456, mmp1457, mmp1458, mmp1459, mmp1460, mmp1461, mmp1462, mmp1463, mmp1464, mmp1465, mmp1466, mmp1467